Cardiolipin Biosynthesis CL(20:5(5Z,8Z,11Z,14Z,17Z)/18:2(9Z,12Z)/18:1(9Z)/14:0) (SMP0704642)

Organism: Rattus norvegicus
Category: Metabolite Pathway / Metabolic
Propagated by homology from SMP0243094

Description
Cardiolipin (CL) is an important component of the inner mitochondrial membrane where it constitutes about 20% of the total lipid composition. It is essential for the optimal function of numerous enzymes that are involved in mitochondrial energy metabolism (Wikipedia). Cardiolipin biosynthesis occurs mainly in the mitochondria, but there also exists an alternative synthesis route for CDP-diacylglycerol that takes place in the endoplasmic reticulum. This second route may supplement this pathway. All membrane-localized enzymes are coloured dark green in the image. First, dihydroxyacetone phosphate (or glycerone phosphate) from glycolysis is used by the cytosolic enzyme glycerol-3-phosphate dehydrogenase [NAD(+)] to synthesize sn-glycerol 3-phosphate. Second, the mitochondrial outer membrane enzyme glycerol-3-phosphate acyltransferase esterifies an acyl-group to the sn-1 position of sn-glycerol 3-phosphate to form 1-acyl-sn-glycerol 3-phosphate (lysophosphatidic acid or LPA). Third, the enzyme 1-acyl-sn-glycerol-3-phosphate acyltransferase converts LPA into phosphatidic acid (PA or 1,2-diacyl-sn-glycerol 3-phosphate) by esterifying an acyl-group to the sn-2 position of the glycerol backbone. PA is then transferred to the inner mitochondrial membrane to continue cardiolipin synthesis. Fourth, magnesium-dependent phosphatidate cytidylyltransferase catalyzes the conversion of PA into CDP-diacylglycerol. Fifth, CDP-diacylglycerol--glycerol-3-phosphate 3-phosphatidyltransferase synthesizes phosphatidylglycerophosphate (PGP). Sixth, phosphatidylglycerophosphatase and protein-tyrosine phosphatase dephosphorylates PGP to form phosphatidylglycerol (PG). Last, cardiolipin synthase catalyzes the synthesis of cardiolipin by transferring a phosphatidyl group from a second CDP-diacylglycerol to PG. It requires a divalent metal cation cofactor.

References
PMID 15057822, PMID 22673903, PMID 15489334, PMID 15632090